2-Oxocarboxylic acid metabolism - Chlamydia psittaci 6BC
KEGG pathway chb01210
Organism: Chlamydia psittaci 6BC (Prokaryotes > Bacteria > Chlamydiota > Chlamydia)
The steps and any description are KEGG's general ones. This genome's genes are matched to them by orthology.
Class: Pathway map

## Reactions
  L-Aspartate => 4-Phospho-L-aspartate. ATP + L-Aspartate <=> ADP + 4-Phospho-L-aspartate (R00480, EC 2.7.2.4). Catalysed by aspartate kinase: G5O_0745.
  4-Phospho-L-aspartate => L-Aspartate 4-semialdehyde. L-Aspartate 4-semialdehyde + Orthophosphate + NADP+ <=> 4-Phospho-L-aspartate + NADPH + H+ (R02291, EC 1.2.1.11). Catalysed by aspartate-semialdehyde dehydrogenase: asd (G5O_0746).
  Links 2-Oxoglutarate + L-Phenylalanine and L-Glutamate + Phenylpyruvate. L-Phenylalanine + 2-Oxoglutarate <=> Phenylpyruvate + L-Glutamate (R00694, EC 2.6.1.1). Catalysed by aspartate aminotransferase: G5O_0013.
  Links 2-Oxoglutarate + L-Tyrosine and L-Glutamate + 3-(4-Hydroxyphenyl)pyruvate. L-Tyrosine + 2-Oxoglutarate <=> 3-(4-Hydroxyphenyl)pyruvate + L-Glutamate (R00734, EC 2.6.1.1). Catalysed by aspartate aminotransferase: G5O_0013.
  2-Oxoglutarate => Succinyl-CoA. 2-Oxoglutarate + CoA + NAD+ <=> Succinyl-CoA + CO2 + NADH + H+ (R08549, EC 1.2.1.105). Catalysed by 2-oxoglutarate dehydrogenase E1 component: sucA (G5O_0450); dihydrolipoyl dehydrogenase: lpdA (G5O_0982); 2-oxoglutarate dehydrogenase E2 component (dihydrolipoamide succinyltransferase): G5O_0248, G5O_0451.
  2-Oxoadipate => Glutaryl-CoA. 2-Oxoadipate + CoA + NAD+ <=> Glutaryl-CoA + CO2 + NADH + H+ (R01933, EC 1.2.1.-). Catalysed by dihydrolipoyl dehydrogenase: lpdA; 2-oxoglutarate dehydrogenase E2 component (dihydrolipoamide succinyltransferase): G5O_0248, G5O_0451.
  Pyruvate => Acetyl-CoA. Pyruvate + CoA + NAD+ <=> Acetyl-CoA + CO2 + NADH + H+ (R00209, EC 1.2.1.104). Catalysed by pyruvate dehydrogenase E1 component subunit alpha: G5O_0514; pyruvate dehydrogenase E1 component subunit beta: pdhB (G5O_0513); dihydrolipoyl dehydrogenase: lpdA; pyruvate dehydrogenase E2 component (dihydrolipoyllysine-residue acetyltransferase): G5O_0512.
  3-Methyl-2-oxobutanoic acid => 2-Methylpropanoyl-CoA. 3-Methyl-2-oxobutanoic acid + CoA + NAD+ <=> 2-Methylpropanoyl-CoA + CO2 + NADH + H+ (R01210, EC 1.2.1.25). Catalysed by dihydrolipoyl dehydrogenase: lpdA; 2-oxoisovalerate dehydrogenase E1 component: G5O_0359.
  (S)-3-Methyl-2-oxopentanoic acid => (S)-2-Methylbutanoyl-CoA. (S)-3-Methyl-2-oxopentanoic acid + CoA + NAD+ <=> (S)-2-Methylbutanoyl-CoA + CO2 + NADH + H+ (R03171, EC 1.2.1.25). Catalysed by dihydrolipoyl dehydrogenase: lpdA; 2-oxoisovalerate dehydrogenase E1 component: G5O_0359.
  Oxaloacetate <=> L-Aspartate. L-Aspartate + 2-Oxoglutarate <=> Oxaloacetate + L-Glutamate (R00355, EC 2.6.1.1). Catalysed by aspartate aminotransferase: G5O_0013.
  4-Methyl-2-oxopentanoate => 3-Methylbutanoyl-CoA. 4-Methyl-2-oxopentanoate + CoA + NAD+ <=> 3-Methylbutanoyl-CoA + CO2 + NADH + H+ (R01651, EC 1.2.1.25). Catalysed by dihydrolipoyl dehydrogenase: lpdA; 2-oxoisovalerate dehydrogenase E1 component: G5O_0359.

## Modules complete in this genome
  Citrate cycle, second carbon oxidation, 2-oxoglutarate => oxaloacetate (M00011)
  Pyruvate oxidation, pyruvate => acetyl-CoA (M00307)
